Propanoate metabolism in an organism or community that the file does not name
Subsystem of 8209 (SBRG/Pseudomonas_putida_GEMs), a genome-scale metabolic model of an organism or community that the file does not name. It holds 4 reactions and 3 genes.
The model file names no subsystems; reactions are grouped by the subsystem or pathway that their identifiers have in BiGG, VMH, KEGG or MetaCyc, so a group may be only a fragment of its pathway.

1. acetyl CoA synthase propionate, EC 6.2.1.1
   ATP + CoA + Propionate (n-C3:0) → AMP + Propanoyl-CoA + Diphosphate  (cytosol)
   Genes: PP_2351

2. S Methylmalonate semialdehydeNAD oxidoreductase CoA propanoylating, EC 1.2.1.27
   CoA + (S)-Methylmalonate semialdehyde + NAD+ → CO2 + NADH + Propanoyl-CoA  (cytosol)
   Genes: PP_4667

3. 2 HydroxybutyrateNAD oxidoreductase, EC 1.1.1.27
   2 Hydroxybutyrate + NAD+ ⇌ 2-Oxobutanoate + H+ + NADH  (cytosol)

4. 3-hydroxypropionate dehydrogenase, EC 1.1.1.59
   3-Hydroxypropanoate + NAD+ → H+ + Malonate semialdehyde + NADH  (cytosol)
   Genes: 31800_02461

Genes: PP_2351, PP_4667, 31800_02461